A KEGG organism pathway
Organism: Brevibacterium flavum (Prokaryotes > Bacteria > Actinomycetota > Corynebacterium)
The steps and any description are KEGG's general ones. This genome's genes are matched to them by orthology.

Reaction sequence 1
Step 1: Pyruvate => (S)-2-Acetolactate. (S)-2-Acetolactate + CO2 <=> 2 Pyruvate (R00226, EC 2.2.1.6). Catalysed by acetolactate synthase I/II/III large subunit: C628_06830; acetolactate synthase I/III small subunit: ilvH (C628_06835).
Step 2: (S)-2-Acetolactate <=> 3-Hydroxy-3-methyl-2-oxobutanoic acid (R05071, EC 1.1.1.86). Catalysed by ketol-acid reductoisomerase: C628_06840.
Step 3: 3-Hydroxy-3-methyl-2-oxobutanoic acid => (R)-2,3-Dihydroxy-3-methylbutanoate. (R)-2,3-Dihydroxy-3-methylbutanoate + NADP+ <=> 3-Hydroxy-3-methyl-2-oxobutanoic acid + NADPH + H+ (R04440, EC 1.1.1.86). Catalysed by ketol-acid reductoisomerase: C628_06840.
* Alternative to steps 2-3: (S)-2-Acetolactate => (R)-2,3-Dihydroxy-3-methylbutanoate. (R)-2,3-Dihydroxy-3-methylbutanoate + NADP+ <=> (S)-2-Acetolactate + NADPH + H+ (R04439, EC 1.1.1.86). Catalysed by ketol-acid reductoisomerase: C628_06840.
Step 4: (R)-2,3-Dihydroxy-3-methylbutanoate => 3-Methyl-2-oxobutanoic acid. (R)-2,3-Dihydroxy-3-methylbutanoate <=> 3-Methyl-2-oxobutanoic acid + H2O (R04441, EC 4.2.1.9). Catalysed by dihydroxy-acid dehydratase: C628_06815.
Step 5: 3-Methyl-2-oxobutanoic acid <=> L-Valine. L-Valine + 2-Oxoglutarate <=> 3-Methyl-2-oxobutanoic acid + L-Glutamate (R01214, EC 2.6.1.42). Catalysed by branched-chain amino acid aminotransferase: C628_10635.
Step 6: New starting compound: 2-Oxobutanoate => (S)-2-Aceto-2-hydroxybutanoate. Pyruvate + 2-Oxobutanoate <=> (S)-2-Aceto-2-hydroxybutanoate + CO2 (R08648, EC 2.2.1.6). Catalysed by acetolactate synthase I/II/III large subunit: C628_06830; acetolactate synthase I/III small subunit: ilvH.
Step 7: (S)-2-Aceto-2-hydroxybutanoate <=> (R)-3-Hydroxy-3-methyl-2-oxopentanoate (R05069, EC 1.1.1.86). Catalysed by ketol-acid reductoisomerase: C628_06840.
Step 8: (R)-3-Hydroxy-3-methyl-2-oxopentanoate => (R)-2,3-Dihydroxy-3-methylpentanoate. (R)-2,3-Dihydroxy-3-methylpentanoate + NADP+ <=> (R)-3-Hydroxy-3-methyl-2-oxopentanoate + NADPH + H+ (R05068, EC 1.1.1.86). Catalysed by ketol-acid reductoisomerase: C628_06840.
Step 9: (R)-2,3-Dihydroxy-3-methylpentanoate => (S)-3-Methyl-2-oxopentanoic acid. (R)-2,3-Dihydroxy-3-methylpentanoate <=> (S)-3-Methyl-2-oxopentanoic acid + H2O (R05070, EC 4.2.1.9). Catalysed by dihydroxy-acid dehydratase: C628_06815.
Step 10: (S)-3-Methyl-2-oxopentanoic acid <=> L-Isoleucine. L-Isoleucine + 2-Oxoglutarate <=> (S)-3-Methyl-2-oxopentanoic acid + L-Glutamate (R02199, EC 2.6.1.42). Catalysed by branched-chain amino acid aminotransferase: C628_10635.

Reaction sequence 2
Step 1: L-Aspartate => 4-Phospho-L-aspartate. ATP + L-Aspartate <=> ADP + 4-Phospho-L-aspartate (R00480, EC 2.7.2.4). Catalysed by aspartate kinase: C628_01435.
Step 2: 4-Phospho-L-aspartate => L-Aspartate 4-semialdehyde. L-Aspartate 4-semialdehyde + Orthophosphate + NADP+ <=> 4-Phospho-L-aspartate + NADPH + H+ (R02291, EC 1.2.1.11). Catalysed by aspartate-semialdehyde dehydrogenase: C628_01440.
Step 3: L-Aspartate 4-semialdehyde => (2S,4S)-4-Hydroxy-2,3,4,5-tetrahydrodipicolinate. L-Aspartate 4-semialdehyde + Pyruvate <=> (2S,4S)-4-Hydroxy-2,3,4,5-tetrahydrodipicolinate + H2O (R10147, EC 4.3.3.7). Catalysed by 4-hydroxy-tetrahydrodipicolinate synthase: C628_09495, C628_13105.
Step 4: (2S,4S)-4-Hydroxy-2,3,4,5-tetrahydrodipicolinate => 2,3,4,5-Tetrahydrodipicolinate. 2,3,4,5-Tetrahydrodipicolinate + NAD+ + H2O <=> (2S,4S)-4-Hydroxy-2,3,4,5-tetrahydrodipicolinate + NADH + H+ (R04198, EC 1.17.1.8). Catalysed by 4-hydroxy-tetrahydrodipicolinate reductase: C628_09505. Alternatively: 2,3,4,5-Tetrahydrodipicolinate + NADP+ + H2O <=> (2S,4S)-4-Hydroxy-2,3,4,5-tetrahydrodipicolinate + NADPH + H+ (R04199, EC 1.17.1.8). Catalysed by 4-hydroxy-tetrahydrodipicolinate reductase: C628_09505.
Step 5: 2,3,4,5-Tetrahydrodipicolinate => N-Succinyl-2-L-amino-6-oxoheptanedioate. Succinyl-CoA + 2,3,4,5-Tetrahydrodipicolinate + H2O <=> CoA + N-Succinyl-2-L-amino-6-oxoheptanedioate (R04365, EC 2.3.1.117). Catalysed by 2,3,4,5-tetrahydropyridine-2,6-dicarboxylate N-succinyltransferase: C628_06005, C628_06015.
Step 6: N-Succinyl-2-L-amino-6-oxoheptanedioate => N-Succinyl-LL-2,6-diaminoheptanedioate. N-Succinyl-LL-2,6-diaminoheptanedioate + 2-Oxoglutarate <=> N-Succinyl-2-L-amino-6-oxoheptanedioate + L-Glutamate (R04475, EC 2.6.1.17). Catalysed by acetylornithine/N-succinyldiaminopimelate aminotransferase: argD (C628_07715); N-succinyldiaminopimelate aminotransferase: C628_04520.
Step 7: N-Succinyl-LL-2,6-diaminoheptanedioate => LL-2,6-Diaminoheptanedioate. N-Succinyl-LL-2,6-diaminoheptanedioate + H2O <=> Succinate + LL-2,6-Diaminoheptanedioate (R02734, EC 3.5.1.18). Catalysed by succinyl-diaminopimelate desuccinylase: C628_06020.
Step 8: LL-2,6-Diaminoheptanedioate <=> meso-2,6-Diaminoheptanedioate (R02735, EC 5.1.1.7). Catalysed by diaminopimelate epimerase: dapF (C628_09355).
Step 9: meso-2,6-Diaminoheptanedioate => L-Lysine. meso-2,6-Diaminoheptanedioate <=> L-Lysine + CO2 (R00451, EC 4.1.1.20). Catalysed by diaminopimelate decarboxylase: C628_06375.

Reaction sequence 3 (genes listed for only part of it)
Step 1: L-Aspartate => 4-Phospho-L-aspartate. Reaction R00480 (C628_01435), as in step 1 of reaction sequence 2.
Step 2: 4-Phospho-L-aspartate => L-Aspartate 4-semialdehyde. Reaction R02291 (C628_01440), as in step 2 of reaction sequence 2.
Step 3: L-Aspartate 4-semialdehyde => L-Homoserine. L-Homoserine + NAD+ <=> L-Aspartate 4-semialdehyde + NADH + H+ (R01773, EC 1.1.1.3). Catalysed by homoserine dehydrogenase: C628_06390. Alternatively: L-Homoserine + NADP+ <=> L-Aspartate 4-semialdehyde + NADPH + H+ (R01775, EC 1.1.1.3). Catalysed by homoserine dehydrogenase: C628_06390.
Step 4: L-Homoserine => O-Succinyl-L-homoserine. Succinyl-CoA + L-Homoserine <=> CoA + O-Succinyl-L-homoserine (R01777, EC 2.3.1.46). Catalysed by homoserine O-acetyltransferase/O-succinyltransferase: metX (C628_03710), C628_04645.
Step 5: O-Succinyl-L-homoserine => L-Cystathionine. O-Succinyl-L-homoserine + L-Cysteine <=> L-Cystathionine + Succinate (R03260, EC 2.5.1.48). Catalysed by cystathionine gamma-synthase: C628_11835, C628_13810.
Step 6: From the product of step 3: L-Homoserine => O-Phospho-L-homoserine. ATP + L-Homoserine <=> ADP + O-Phospho-L-homoserine (R01771, EC 2.7.1.39). Catalysed by homoserine kinase: C628_06395.
Step 7: O-Phospho-L-homoserine => L-Cystathionine. Reaction R13363. No gene is listed for this step.
Step 8: L-Cystathionine => L-Homocysteine. L-Cystathionine + H2O <=> L-Homocysteine + Ammonia + Pyruvate (R01286, EC 4.4.1.13). Catalysed by cysteine-S-conjugate beta-lyase: C628_11165.
Step 9: L-Homocysteine => L-Methionine. 5-Methyltetrahydrofolate + L-Homocysteine <=> Tetrahydrofolate + L-Methionine (R00946, EC 2.1.1.13). Catalysed by 5-methyltetrahydrofolate--homocysteine methyltransferase: C628_08270. Alternatively: 5-Methyltetrahydropteroyltri-L-glutamate + L-Homocysteine <=> Tetrahydropteroyltri-L-glutamate + L-Methionine (R04405, EC 2.1.1.14). Catalysed by 5-methyltetrahydropteroyltriglutamate--homocysteine methyltransferase: C628_06170, C628_10290.

Reaction sequence 4
Step 1: 5-Phospho-alpha-D-ribose 1-diphosphate => 1-(5-Phospho-D-ribosyl)-ATP. 1-(5-Phospho-D-ribosyl)-ATP + Diphosphate <=> ATP + 5-Phospho-alpha-D-ribose 1-diphosphate (R01071, EC 2.4.2.17). Catalysed by ATP phosphoribosyltransferase: hisG (C628_08255).
Step 2: 1-(5-Phospho-D-ribosyl)-ATP => Phosphoribosyl-AMP. 1-(5-Phospho-D-ribosyl)-ATP + H2O <=> Phosphoribosyl-AMP + Diphosphate (R04035, EC 3.6.1.31). Catalysed by phosphoribosyl-ATP pyrophosphohydrolase: hisE (C628_08260).
Step 3: Phosphoribosyl-AMP => 5-(5-Phospho-D-ribosylaminoformimino)-1-(5-phosphoribosyl)-imidazole-4-carboxamide. Phosphoribosyl-AMP + H2O <=> 5-(5-Phospho-D-ribosylaminoformimino)-1-(5-phosphoribosyl)-imidazole-4-carboxamide (R04037, EC 3.5.4.19). Catalysed by phosphoribosyl-AMP cyclohydrolase: hisI (C628_10105).
Step 4: 5-(5-Phospho-D-ribosylaminoformimino)-1-(5-phosphoribosyl)-imidazole-4-carboxamide <=> N-(5'-Phospho-D-1'-ribulosylformimino)-5-amino-1-(5''-phospho-D-ribosyl)-4-imidazolecarboxamide (R04640, EC 5.3.1.16). Catalysed by phosphoribosyl isomerase A: C628_10120.
Step 5: N-(5'-Phospho-D-1'-ribulosylformimino)-5-amino-1-(5''-phospho-D-ribosyl)-4-imidazolecarboxamide => D-erythro-1-(Imidazol-4-yl)glycerol 3-phosphate. N-(5'-Phospho-D-1'-ribulosylformimino)-5-amino-1-(5''-phospho-D-ribosyl)-4-imidazolecarboxamide + L-Glutamine <=> D-erythro-1-(Imidazol-4-yl)glycerol 3-phosphate + 1-(5'-Phosphoribosyl)-5-amino-4-imidazolecarboxamide + L-Glutamate (R04558, EC 4.3.2.10). Catalysed by imidazole glycerol-phosphate synthase subunit HisF: C628_10110; imidazole glycerol-phosphate synthase subunit HisH: hisH (C628_10125).
Step 6: D-erythro-1-(Imidazol-4-yl)glycerol 3-phosphate => 3-(Imidazol-4-yl)-2-oxopropyl phosphate. D-erythro-1-(Imidazol-4-yl)glycerol 3-phosphate <=> 3-(Imidazol-4-yl)-2-oxopropyl phosphate + H2O (R03457, EC 4.2.1.19). Catalysed by imidazoleglycerol-phosphate dehydratase: hisB (C628_10140).
Step 7: 3-(Imidazol-4-yl)-2-oxopropyl phosphate => L-Histidinol phosphate. L-Histidinol phosphate + 2-Oxoglutarate <=> 3-(Imidazol-4-yl)-2-oxopropyl phosphate + L-Glutamate (R03243, EC 2.6.1.9). Catalysed by histidinol-phosphate aminotransferase: C628_01280, C628_10145.
Step 8: L-Histidinol phosphate => L-Histidinol. L-Histidinol phosphate + H2O <=> L-Histidinol + Orthophosphate (R03013, EC 3.1.3.15). Catalysed by histidinol-phosphatase: C628_04445.
Step 9: L-Histidinol => L-Histidinal. L-Histidinol + NAD+ <=> L-Histidinal + NADH + H+ (R03012, EC 1.1.1.23). Catalysed by histidinol dehydrogenase: hisD (C628_10150).
Step 10: L-Histidinal => L-Histidine. L-Histidinal + H2O + NAD+ <=> L-Histidine + NADH + H+ (R01163, EC 1.1.1.23). Catalysed by histidinol dehydrogenase: hisD.

Reaction sequence 5
Step 1: Phosphoenolpyruvate + D-Erythrose 4-phosphate => 2-Dehydro-3-deoxy-D-arabino-heptonate 7-phosphate. Phosphoenolpyruvate + D-Erythrose 4-phosphate + H2O <=> 2-Dehydro-3-deoxy-D-arabino-heptonate 7-phosphate + Orthophosphate (R01826, EC 2.5.1.54). Catalysed by 3-deoxy-7-phosphoheptulonate synthase: C628_05425, C628_10515.
Step 2: 2-Dehydro-3-deoxy-D-arabino-heptonate 7-phosphate => 3-Dehydroquinate. 2-Dehydro-3-deoxy-D-arabino-heptonate 7-phosphate <=> 3-Dehydroquinate + Orthophosphate (R03083, EC 4.2.3.4). Catalysed by 3-dehydroquinate synthase: aroB (C628_08835).
Step 3: 3-Dehydroquinate => 3-Dehydroshikimate. 3-Dehydroquinate <=> 3-Dehydroshikimate + H2O (R03084, EC 4.2.1.10). Catalysed by 3-dehydroquinate dehydratase II: C628_02515.
Step 4: 3-Dehydroshikimate => Shikimate. Shikimate + NADP+ <=> 3-Dehydroshikimate + NADPH + H+ (R02413, EC 1.1.1.25). Catalysed by shikimate dehydrogenase: C628_06135.
Step 5: Shikimate => Shikimate 3-phosphate. ATP + Shikimate <=> ADP + Shikimate 3-phosphate (R02412, EC 2.7.1.71). Catalysed by shikimate kinase: aroK (C628_08840).
Step 6: Shikimate 3-phosphate => 5-O-(1-Carboxyvinyl)-3-phosphoshikimate. Phosphoenolpyruvate + Shikimate 3-phosphate <=> Orthophosphate + 5-O-(1-Carboxyvinyl)-3-phosphoshikimate (R03460, EC 2.5.1.19). Catalysed by 3-phosphoshikimate 1-carboxyvinyltransferase: C628_04245.
Step 7: 5-O-(1-Carboxyvinyl)-3-phosphoshikimate => Chorismate. 5-O-(1-Carboxyvinyl)-3-phosphoshikimate <=> Chorismate + Orthophosphate (R01714, EC 4.2.3.5). Catalysed by chorismate synthase: C628_08845.

Reaction sequence 6
Step 1: Chorismate => Anthranilate. Chorismate + Ammonia <=> Anthranilate + Pyruvate + H2O (R00985, EC 4.1.3.27). Catalysed by anthranilate synthase component I: C628_15290; anthranilate synthase component II: C628_15295. Alternatively: Chorismate + L-Glutamine <=> Anthranilate + Pyruvate + L-Glutamate (R00986, EC 4.1.3.27). Catalysed by anthranilate synthase component I: C628_15290; anthranilate synthase component II: C628_15295.
Step 2: Anthranilate => N-(5-Phospho-D-ribosyl)anthranilate. N-(5-Phospho-D-ribosyl)anthranilate + Diphosphate <=> Anthranilate + 5-Phospho-alpha-D-ribose 1-diphosphate (R01073, EC 2.4.2.18). Catalysed by anthranilate phosphoribosyltransferase: trpD (C628_15300).
Step 3: N-(5-Phospho-D-ribosyl)anthranilate <=> 1-(2-Carboxyphenylamino)-1-deoxy-D-ribulose 5-phosphate (R03509, EC 5.3.1.24). Catalysed by indole-3-glycerol phosphate synthase / phosphoribosylanthranilate isomerase: C628_15305; phosphoribosyl isomerase A: C628_10120.
Step 4: 1-(2-Carboxyphenylamino)-1-deoxy-D-ribulose 5-phosphate => Indoleglycerol phosphate. 1-(2-Carboxyphenylamino)-1-deoxy-D-ribulose 5-phosphate <=> Indoleglycerol phosphate + CO2 + H2O (R03508, EC 4.1.1.48). Catalysed by indole-3-glycerol phosphate synthase: C628_10095; indole-3-glycerol phosphate synthase / phosphoribosylanthranilate isomerase: C628_15305.
Step 5: Indoleglycerol phosphate => L-Tryptophan. L-Serine + Indoleglycerol phosphate <=> L-Tryptophan + D-Glyceraldehyde 3-phosphate + H2O (R02722, EC 4.2.1.20). Catalysed by tryptophan synthase alpha chain: trpA (C628_15315); tryptophan synthase beta chain: C628_15310.

Reaction sequence 7
Step 1: Glycerone phosphate <=> D-Glyceraldehyde 3-phosphate. D-Glyceraldehyde 3-phosphate <=> Glycerone phosphate (R01015, EC 5.3.1.1). Catalysed by triosephosphate isomerase (TIM): tpiA (C628_08655).
Step 2: D-Glyceraldehyde 3-phosphate <=> 3-Phospho-D-glyceroyl phosphate. D-Glyceraldehyde 3-phosphate + Orthophosphate + NAD+ <=> 3-Phospho-D-glyceroyl phosphate + NADH + H+ (R01061, EC 1.2.1.12). Catalysed by glyceraldehyde 3-phosphate dehydrogenase (phosphorylating): C628_05165, C628_08665.
Step 3: 3-Phospho-D-glyceroyl phosphate <=> 3-Phospho-D-glycerate. ATP + 3-Phospho-D-glycerate <=> ADP + 3-Phospho-D-glyceroyl phosphate (R01512, EC 2.7.2.3). Catalysed by phosphoglycerate kinase: pgk (C628_08660).
Step 4: 3-Phospho-D-glycerate <=> 2-Phospho-D-glycerate. 2-Phospho-D-glycerate <=> 3-Phospho-D-glycerate (R01518, EC 5.4.2.11). Catalysed by 2,3-bisphosphoglycerate-dependent phosphoglycerate mutase: gpmA (C628_02420).
Step 5: 2-Phospho-D-glycerate <=> Phosphoenolpyruvate. 2-Phospho-D-glycerate <=> Phosphoenolpyruvate + H2O (R00658, EC 4.2.1.11). Catalysed by enolase 1/2/3: eno (C628_05365).
Step 6: Phosphoenolpyruvate => Pyruvate. ATP + Pyruvate <=> ADP + Phosphoenolpyruvate (R00200, EC 2.7.1.40). Catalysed by pyruvate kinase: C628_10085, C628_14460.

Reaction sequence 8
Step 1: L-Glutamate => N-Acetyl-L-glutamate. Acetyl-CoA + L-Glutamate <=> CoA + N-Acetyl-L-glutamate (R00259, EC 2.3.1.1). Catalysed by glutamate N-acetyltransferase / amino-acid N-acetyltransferase: argJ (C628_07705); N-acetylglutamate synthase: C628_13580.
Step 2: N-Acetyl-L-glutamate => N-Acetyl-L-glutamate 5-phosphate. ATP + N-Acetyl-L-glutamate <=> ADP + N-Acetyl-L-glutamate 5-phosphate (R02649, EC 2.7.2.8). Catalysed by acetylglutamate kinase: C628_07710.
Step 3: N-Acetyl-L-glutamate 5-phosphate => N-Acetyl-L-glutamate 5-semialdehyde. N-Acetyl-L-glutamate 5-semialdehyde + Orthophosphate + NADP+ <=> N-Acetyl-L-glutamate 5-phosphate + NADPH + H+ (R03443, EC 1.2.1.38). Catalysed by N-acetyl-gamma-glutamyl-phosphate reductase: argC (C628_07700).
Step 4: N-Acetyl-L-glutamate 5-semialdehyde => N-Acetylornithine. N-Acetylornithine + 2-Oxoglutarate <=> N-Acetyl-L-glutamate 5-semialdehyde + L-Glutamate (R02283, EC 2.6.1.11). Catalysed by acetylornithine/N-succinyldiaminopimelate aminotransferase: argD.
Step 5: N-Acetylornithine => L-Ornithine. N-Acetylornithine + L-Glutamate <=> L-Ornithine + N-Acetyl-L-glutamate (R02282, EC 2.3.1.35). Catalysed by glutamate N-acetyltransferase / amino-acid N-acetyltransferase: argJ.

Reaction sequence 9
Step 1: D-Fructose 6-phosphate + D-Glyceraldehyde 3-phosphate <=> D-Erythrose 4-phosphate + D-Xylulose 5-phosphate (R01067, EC 2.2.1.1). Catalysed by transketolase: C628_08605.
Step 2: D-Erythrose 4-phosphate + D-Fructose 6-phosphate <=> Sedoheptulose 7-phosphate + D-Glyceraldehyde 3-phosphate. Sedoheptulose 7-phosphate + D-Glyceraldehyde 3-phosphate <=> D-Erythrose 4-phosphate + D-Fructose 6-phosphate (R08575, EC 2.2.1.2). Catalysed by transaldolase: C628_08610.
Step 3: Sedoheptulose 7-phosphate + D-Glyceraldehyde 3-phosphate <=> D-Ribose 5-phosphate + D-Xylulose 5-phosphate (R01641, EC 2.2.1.1). Catalysed by transketolase: C628_08605.
Step 4: D-Xylulose 5-phosphate <=> D-Ribulose 5-phosphate. D-Ribulose 5-phosphate <=> D-Xylulose 5-phosphate (R01529, EC 5.1.3.1). Catalysed by ribulose-phosphate 3-epimerase: C628_08715.
Step 5: D-Ribulose 5-phosphate <=> D-Ribose 5-phosphate. D-Ribose 5-phosphate <=> D-Ribulose 5-phosphate (R01056, EC 5.3.1.6). Catalysed by ribose 5-phosphate isomerase B: C628_11740.

Reaction sequence 10
Step 1: 3-Phospho-D-glycerate <=> 3-Phosphonooxypyruvate. 3-Phospho-D-glycerate + NAD+ <=> 3-Phosphonooxypyruvate + NADH + H+ (R01513, EC 1.1.1.95). Catalysed by D-3-phosphoglycerate dehydrogenase / 2-oxoglutarate reductase: C628_06905.
Step 2: 3-Phosphonooxypyruvate <=> O-Phospho-L-serine. O-Phospho-L-serine + 2-Oxoglutarate <=> 3-Phosphonooxypyruvate + L-Glutamate (R04173, EC 2.6.1.52). Catalysed by phosphoserine aminotransferase: C628_04590.
Step 3: O-Phospho-L-serine => L-Serine. O-Phospho-L-serine + H2O <=> L-Serine + Orthophosphate (R00582, EC 3.1.3.3). Catalysed by phosphoserine phosphatase: C628_12475.

Reaction sequence 11
Step 1: Oxaloacetate + Acetyl-CoA => Citrate. Citrate + CoA <=> Acetyl-CoA + H2O + Oxaloacetate (R00351, EC 2.3.3.1, 2.3.3.5). Catalysed by citrate synthase: gltA (C628_04595); 2-methylcitrate synthase: C628_03740, C628_03925.
Step 2: Citrate => Isocitrate. Citrate <=> cis-Aconitate + H2O (R01325, EC 4.2.1.3). Catalysed by aconitate hydratase: C628_08430. Then: Isocitrate <=> cis-Aconitate + H2O (R01900, EC 4.2.1.3). Catalysed by aconitate hydratase: C628_08430. Alternatively: Citrate <=> Isocitrate (R01324, EC 4.2.1.3). Catalysed by aconitate hydratase: C628_08430.
Step 3: Isocitrate => 2-Oxoglutarate. Isocitrate + NADP+ <=> Oxalosuccinate + NADPH + H+ (R01899, EC 1.1.1.42). Catalysed by isocitrate dehydrogenase: C628_03765. Then: Oxalosuccinate <=> 2-Oxoglutarate + CO2 (R00268, EC 1.1.1.42). Catalysed by isocitrate dehydrogenase: C628_03765. Alternatively: Isocitrate + NADP+ <=> 2-Oxoglutarate + CO2 + NADPH + H+ (R00267, EC 1.1.1.42). Catalysed by isocitrate dehydrogenase: C628_03765.

Reaction sequence 12
Step 1: L-Glutamate => L-Glutamyl 5-phosphate. ATP + L-Glutamate <=> ADP + L-Glutamyl 5-phosphate (R00239, EC 2.7.2.11). Catalysed by glutamate 5-kinase: C628_11415.
Step 2: L-Glutamyl 5-phosphate => L-Glutamate 5-semialdehyde. L-Glutamate 5-semialdehyde + Orthophosphate + NADP+ <=> L-Glutamyl 5-phosphate + NADPH + H+ (R03313, EC 1.2.1.41). Catalysed by glutamate-5-semialdehyde dehydrogenase: proA (C628_11405).
Step 3: L-Glutamate 5-semialdehyde => (S)-1-Pyrroline-5-carboxylate. L-Glutamate 5-semialdehyde <=> (S)-1-Pyrroline-5-carboxylate + H2O (R03314). Non-enzymatic.
Step 4: (S)-1-Pyrroline-5-carboxylate => L-Proline. L-Proline + NADP+ <=> (S)-1-Pyrroline-5-carboxylate + NADPH + H+ (R01251, EC 1.5.1.2). Catalysed by pyrroline-5-carboxylate reductase: C628_02460.

Reaction sequence 13
Step 1: Carbamoyl phosphate + L-Ornithine => L-Citrulline. Carbamoyl phosphate + L-Ornithine <=> Orthophosphate + L-Citrulline (R01398, EC 2.1.3.3). Catalysed by ornithine carbamoyltransferase: C628_07720.
Step 2: L-Citrulline + L-Aspartate => N-(L-Arginino)succinate. ATP + L-Citrulline + L-Aspartate <=> AMP + Diphosphate + N-(L-Arginino)succinate (R01954, EC 6.3.4.5). Catalysed by argininosuccinate synthase: C628_07730.
Step 3: N-(L-Arginino)succinate => L-Arginine + Fumarate. N-(L-Arginino)succinate <=> Fumarate + L-Arginine (R01086, EC 4.3.2.1). Catalysed by argininosuccinate lyase: C628_07735.

Reaction sequence 14
Step 1: L-Serine => O-Acetyl-L-serine. L-Serine + Acetyl-CoA <=> O-Acetyl-L-serine + CoA (R00586, EC 2.3.1.30). Catalysed by serine O-acetyltransferase: C628_12670.
Step 2: O-Acetyl-L-serine + Hydrogen sulfide => L-Cysteine. O-Acetyl-L-serine + Hydrogen sulfide <=> L-Cysteine + Acetate (R00897, EC 2.5.1.47). Catalysed by cysteine synthase: C628_12665.

Reaction sequence 15
Step 1: Chorismate <=> Prephenate (R01715, EC 5.4.99.5). Catalysed by chorismate mutase: C628_04725.
Step 2: Prephenate => Phenylpyruvate. Prephenate <=> Phenylpyruvate + H2O + CO2 (R01373, EC 4.2.1.51). Catalysed by prephenate dehydratase: C628_14405.
Step 3: Phenylpyruvate => L-Phenylalanine. L-Phenylalanine + 2-Oxoglutarate <=> Phenylpyruvate + L-Glutamate (R00694, EC 2.6.1.9). Catalysed by histidinol-phosphate aminotransferase: C628_01280, C628_10145.

Reaction sequence 16
Step 1: Chorismate => Prephenate. Reaction R01715 (C628_04725), as in step 1 of reaction sequence 15.
Step 2: Prephenate => 3-(4-Hydroxyphenyl)pyruvate. Prephenate + NAD+ <=> 3-(4-Hydroxyphenyl)pyruvate + CO2 + NADH + H+ (R01728, EC 1.3.1.12). Catalysed by prephenate dehydrogenase: C628_01295.
Step 3: 3-(4-Hydroxyphenyl)pyruvate => L-Tyrosine. L-Tyrosine + 2-Oxoglutarate <=> 3-(4-Hydroxyphenyl)pyruvate + L-Glutamate (R00734, EC 2.6.1.9). Catalysed by histidinol-phosphate aminotransferase: C628_01280, C628_10145.

Reaction sequence 17 (genes listed for only part of it)
Step 1: D-Ribulose 5-phosphate + Formaldehyde <=> D-arabino-Hex-3-ulose 6-phosphate. Reaction R05338. No gene is listed for this step.
Step 2: D-arabino-Hex-3-ulose 6-phosphate <=> D-Fructose 6-phosphate. Reaction R05339. No gene is listed for this step.
Step 3: D-Fructose 6-phosphate <=> D-Fructose 1,6-bisphosphate. ATP + D-Fructose 6-phosphate <=> ADP + D-Fructose 1,6-bisphosphate (R00756, EC 2.7.1.11). Catalysed by ATP-dependent phosphofructokinase / diphosphate-dependent phosphofructokinase: C628_06740.
Step 4: D-Fructose 1,6-bisphosphate <=> D-Glyceraldehyde 3-phosphate. D-Fructose 1,6-bisphosphate <=> Glycerone phosphate + D-Glyceraldehyde 3-phosphate (R01068, EC 4.1.2.13). Catalysed by fructose-bisphosphate aldolase, class II: C628_13725.

Further reactions
* L-2-Amino-6-oxoheptanedioate => meso-2,6-Diaminoheptanedioate. meso-2,6-Diaminoheptanedioate + NADP+ + H2O <=> L-2-Amino-6-oxoheptanedioate + Ammonia + NADPH + H+ (R02755, EC 1.4.1.16). Catalysed by diaminopimelate dehydrogenase: C628_12970.
* L-Threonine => 2-Oxobutanoate. L-Threonine <=> 2-Oxobutanoate + Ammonia (R00996, EC 4.3.1.19). Catalysed by threonine dehydratase: C628_10280.
* L-Methionine => S-Adenosyl-L-methionine. Orthophosphate + Diphosphate + S-Adenosyl-L-methionine <=> ATP + L-Methionine + H2O (R00177, EC 2.5.1.6). Catalysed by S-adenosylmethionine synthetase: C628_08740.
* S-Adenosyl-L-homocysteine => S-Ribosyl-L-homocysteine. S-Adenosyl-L-homocysteine + H2O <=> S-Ribosyl-L-homocysteine + Adenine (R00194, EC 3.2.2.9). Catalysed by adenosylhomocysteine nucleosidase: C628_13885.
* O-Phospho-L-homoserine => L-Threonine. O-Phospho-L-homoserine + H2O <=> L-Threonine + Orthophosphate (R01466, EC 4.2.3.1). Catalysed by threonine synthase: C628_10715.
* (R)-2-Methylmalate => 2-Methylmaleate. (R)-2-Methylmalate <=> 2-Methylmaleate + H2O (R03896, EC 4.2.1.35). Catalysed by 3-isopropylmalate/(R)-2-methylmalate dehydratase small subunit: leuD (C628_07235).
* 2-Methylmaleate => D-erythro-3-Methylmalate. 2-Methylmaleate + H2O <=> D-erythro-3-Methylmalate (R03898, EC 4.2.1.35). Catalysed by 3-isopropylmalate/(R)-2-methylmalate dehydratase small subunit: leuD.
* D-erythro-3-Methylmalate => 2-Oxobutanoate. 2-Oxobutanoate + CO2 + NADH + H+ <=> D-erythro-3-Methylmalate + NAD+ (R00994, EC 1.1.1.85). Catalysed by 3-isopropylmalate dehydrogenase: C628_06925.
* L-Arogenate => L-Phenylalanine. L-Arogenate <=> L-Phenylalanine + H2O + CO2 (R00691, EC 4.2.1.51). Catalysed by prephenate dehydratase: C628_14405.
* D-Ribose 5-phosphate => 5-Phospho-alpha-D-ribose 1-diphosphate. ATP + D-Ribose 5-phosphate <=> AMP + 5-Phospho-alpha-D-ribose 1-diphosphate (R01049, EC 2.7.6.1). Catalysed by ribose-phosphate pyrophosphokinase: C628_05200.
* Pyruvate => Oxaloacetate. ATP + Pyruvate + HCO3- <=> ADP + Orthophosphate + Oxaloacetate (R00344, EC 6.4.1.1). Catalysed by pyruvate carboxylase: C628_03890.
* 3-Methyl-2-oxobutanoic acid => alpha-Isopropylmalate. alpha-Isopropylmalate + CoA <=> Acetyl-CoA + 3-Methyl-2-oxobutanoic acid + H2O (R01213, EC 2.3.3.13). Catalysed by 2-isopropylmalate synthase: C628_01425.
* alpha-Isopropylmalate => (2R,3S)-3-Isopropylmalate. (2R,3S)-3-Isopropylmalate <=> alpha-Isopropylmalate (R10170, EC 4.2.1.33). Catalysed by 3-isopropylmalate/(R)-2-methylmalate dehydratase small subunit: leuD.
* (2R,3S)-3-Isopropylmalate => 4-Methyl-2-oxopentanoate. (2R,3S)-3-Isopropylmalate + NAD+ <=> 4-Methyl-2-oxopentanoate + CO2 + NADH + H+ (R10052, EC 1.1.1.85). Catalysed by 3-isopropylmalate dehydrogenase: C628_06925.
* L-Aspartate => L-Asparagine. ATP + L-Aspartate + L-Glutamine + H2O <=> AMP + Diphosphate + L-Asparagine + L-Glutamate (R00578, EC 6.3.5.4). Catalysed by asparagine synthase (glutamine-hydrolysing): C628_10600.
* L-Glutamate => L-Glutamine. ATP + L-Glutamate + Ammonia <=> ADP + Orthophosphate + L-Glutamine (R00253, EC 6.3.1.2). Catalysed by glutamine synthetase: C628_10685, C628_10750.
* L-Glutamine => L-Glutamate. 2 L-Glutamate + NADP+ <=> L-Glutamine + 2-Oxoglutarate + NADPH + H+ (R00114, EC 1.4.1.13). Catalysed by glutamate synthase (NADPH) large chain: C628_01060; glutamate synthase (NADPH) small chain: gltD (C628_01065).
* Glycine <=> L-Serine. 5,10-Methylenetetrahydrofolate + Glycine + H2O <=> Tetrahydrofolate + L-Serine (R00945, EC 2.1.2.1). Catalysed by glycine hydroxymethyltransferase: glyA (C628_05445).
* L-Serine => Pyruvate. L-Serine <=> Pyruvate + Ammonia (R00220, EC 4.3.1.17, 4.3.1.19). Catalysed by L-serine dehydratase: C628_08950; threonine dehydratase: C628_10280.
* 2-Oxoglutarate <=> L-Glutamate. L-Alanine + 2-Oxoglutarate <=> Pyruvate + L-Glutamate (R00258, EC 2.6.1.2). Catalysed by alanine-synthesizing transaminase: C628_14155.
* (S)-1-Pyrroline-5-carboxylate => L-Proline. L-Proline + NAD+ <=> (S)-1-Pyrroline-5-carboxylate + NADH + H+ (R01248, EC 1.5.1.2). Catalysed by pyrroline-5-carboxylate reductase: C628_02460.
* O-Phospho-L-serine => L-Cysteine. O-Phospho-L-serine + Hydrogen sulfide <=> L-Cysteine + Orthophosphate (R07274, EC 2.5.1.47). Catalysed by cysteine synthase: C628_12665.
* L-Histidinol => L-Histidine. L-Histidinol + 2 NAD+ + H2O <=> L-Histidine + 2 NADH + 2 H+ (R01158, EC 1.1.1.23). Catalysed by histidinol dehydrogenase: hisD.
* L-Leucine <=> 4-Methyl-2-oxopentanoate. L-Leucine + 2-Oxoglutarate <=> 4-Methyl-2-oxopentanoate + L-Glutamate (R01090, EC 2.6.1.42). Catalysed by branched-chain amino acid aminotransferase: C628_10635.

This pathway is Biosynthesis of amino acids - Brevibacterium flavum.
KEGG pathway bfv01230
Class: Pathway map

Modules complete in this genome
* Lysine biosynthesis, DAP dehydrogenase pathway, aspartate => lysine (M00526)
* Valine/isoleucine biosynthesis, pyruvate => valine / 2-oxobutanoate => isoleucine (M00019)
* Serine biosynthesis, glycerate-3P => serine (M00020)
* Cysteine biosynthesis, serine => cysteine (M00021)
* Shikimate pathway, phosphoenolpyruvate + erythrose-4P => chorismate (M00022)
* Tryptophan biosynthesis, chorismate => tryptophan (M00023)
* Histidine biosynthesis, PRPP => histidine (M00026)
* Ornithine biosynthesis, glutamate => ornithine (M00028)
* Citrate cycle, first carbon oxidation, oxaloacetate => 2-oxoglutarate (M00010)
* Glycolysis, core module involving three-carbon compounds (M00002)
* PRPP biosynthesis, ribose-5P => PRPP (M00005)
* Pentose phosphate pathway, non-oxidative phase, fructose-6P => ribose-5P (M00007)
* Proline biosynthesis, glutamate => proline (M00015)
* Lysine biosynthesis, succinyl-DAP pathway, aspartate => lysine (M00016)
* Methionine biosynthesis, aspartate => homoserine => methionine (M00017)
* Threonine biosynthesis, aspartate => homoserine => threonine (M00018)
* Isoleucine biosynthesis, threonine => 2-oxobutanoate => isoleucine (M00570)
* Arginine biosynthesis, ornithine => arginine (M00844)
